Cardiolipin Biosynthesis CL(11:0/a-15:0/i-16:0/i-18:0) (SMP0186319)

Organism: Homo sapiens
Category: Metabolite Pathway / Metabolic

Summary:
Cardiolipin (CL) is an important component of the inner mitochondrial membrane where it constitutes about 20% of the total lipid composition. It is essential for the optimal function of numerous enzymes that are involved in mitochondrial energy metabolism (Wikipedia). Cardiolipin biosynthesis occurs mainly in the mitochondria, but there also exists an alternative synthesis route for CDP-diacylglycerol that takes place in the endoplasmic reticulum. This second route may supplement this pathway. All membrane-localized enzymes are coloured dark green in the image. First, dihydroxyacetone phosphate (or glycerone phosphate) from glycolysis is used by the cytosolic enzyme glycerol-3-phosphate dehydrogenase [NAD(+)] to synthesize sn-glycerol 3-phosphate. Second, the mitochondrial outer membrane enzyme glycerol-3-phosphate acyltransferase esterifies an acyl-group to the sn-1 position of sn-glycerol 3-phosphate to form 1-acyl-sn-glycerol 3-phosphate (lysophosphatidic acid or LPA). Third, the enzyme 1-acyl-sn-glycerol-3-phosphate acyltransferase converts LPA into phosphatidic acid (PA or 1,2-diacyl-sn-glycerol 3-phosphate) by esterifying an acyl-group to the sn-2 position of the glycerol backbone. PA is then transferred to the inner mitochondrial membrane to continue cardiolipin synthesis. Fourth, magnesium-dependent phosphatidate cytidylyltransferase catalyzes the conversion of PA into CDP-diacylglycerol. Fifth, CDP-diacylglycerol--glycerol-3-phosphate 3-phosphatidyltransferase synthesizes phosphatidylglycerophosphate (PGP). Sixth, phosphatidylglycerophosphatase and protein-tyrosine phosphatase dephosphorylates PGP to form phosphatidylglycerol (PG). Last, cardiolipin synthase catalyzes the synthesis of cardiolipin by transferring a phosphatidyl group from a second CDP-diacylglycerol to PG. It requires a divalent metal cation cofactor.

Reactions among these elements:
1. Dihydroxyacetone phosphate + NADH => Glycerol 3-phosphate + NAD; enzyme: Glycerol-3-phosphate dehydrogenase [NAD(+)], cytoplasmic (GPD1)

Proteins:
Glycerol-3-phosphate dehydrogenase [NAD(+)], cytoplasmic (GPD1, P21695); 1-Acyl-sn-glycerol-3-phosphate acyltransferase epsilon (AGPAT5, Q9NUQ2); Phosphatidate cytidylyltransferase 2 (CDS2, O95674); CDP-diacylglycerol--glycerol-3-phosphate 3-phosphatidyltransferase, mitochondrial (PGS1, Q32NB8); Phosphatidylglycerophosphatase and protein-tyrosine phosphatase 1 (PTPMT1, Q8WUK0); Cardiolipin synthase (CRLS1, Q9UJA2); Glycerol-3-phosphate acyltransferase

Genes in the diagram:
GPAM

Metabolites:
Anteisopentadecanoyl-CoA; CDP-DG(i-16:0/i-18:0); Coenzyme A; Cytidine monophosphate; Cytidine triphosphate; Dihydroxyacetone phosphate; Glycerol 3-phosphate; Hydrogen Ion; NAD; NADH; PG(16:0/16:0); Phosphate; Pyrophosphate; Undecanoyl-CoA; Water

References:
PMID 16678169, PMID 21173190, PMID 22409430, PMID 18238778, PMID 24549054, PMID 7772607, PMID 14702039, PMID 17974005